One subsystem of iJNP4SB_ME_simplified (SBGlab/PET2PHA), a genome-scale metabolic model of Pseudomonas putida KT2440: 33 reactions and 22 genes.
The model file names no subsystems; reactions are grouped by the subsystem or pathway that their identifiers have in BiGG, VMH, KEGG or MetaCyc, so a group may be only a fragment of its pathway.

reaction | equation | compartment | EC | gene rule | PMID
acyl CoA dehydrogenase butanoyl CoA | FAD + Butanoyl_CoA <-> Crotonoyl_CoA + FADH2 | cytosol | 1.3.3.6, 1.3.8.1, 1.3.8.7 | PP_1893 or PP_2216 | -
3 hydroxyacyl CoA dehydratase 3 hydroxybutanoyl CoA | S 3 Hydroxybutanoyl CoA <-> H2O + Crotonoyl_CoA | cytosol | 4.2.1.150, 4.2.1.17, 4.2.1.55 | PP_2217 or PP_2136 | -
acyl CoA dehydrogenase hexanoyl CoA | FAD + Hexanoyl CoA n C60CoA <-> FADH2 + trans Hex 2 enoyl CoA | cytosol | 1.3.99.3 | PP_2216 or PP_1893 or PP_2048 | -
3 hydroxyacyl CoA dehydratase 3 hydroxyhexanoyl CoA | S 3 Hydroxyhexanoyl CoA <-> H2O + trans Hex 2 enoyl CoA | cytosol | 4.2.1.17, 4.2.1.74 | PP_2217 or PP_2136 or PP_2047 | -
acyl CoA dehydrogenase octanoyl CoA | FAD + Octanoyl CoA n C80CoA <-> FADH2 + trans Oct 2 enoyl CoA | cytosol | 1.3.3.6, 1.3.8.7, 1.3.8.8 | PP_1893 or PP_2048 | -
3 hydroxyacyl CoA dehydratase 3 hydroxyoctanoyl CoA | S 3 Hydroxyoctanoyl CoA <-> H2O + trans Oct 2 enoyl CoA | cytosol | 4.2.1.17, 4.2.1.74 | PP_2136 or PP_2217 or PP_2047 | -
acyl CoA dehydrogenase decanoyl CoA | FAD + Decanoyl CoA n C100CoA <-> trans Dec 2 enoyl CoA + FADH2 | cytosol | 1.3.99.3 | PP_1893 or PP_2048 | -
3 hydroxyacyl CoA dehydratase 3 hydroxydecanoyl CoA | S 3 Hydroxydecanoyl CoA <-> H2O + trans Dec 2 enoyl CoA | cytosol | 4.2.1.17, 4.2.1.74 | PP_2136 or PP_2217 or PP_2047 | -
acyl CoA dehydrogenase dodecanoyl CoA | FAD + Dodecanoyl CoA n C120CoA <-> trans Dodec 2 enoyl CoA + FADH2 | cytosol | 1.3.3.6, 1.3.8.7, 1.3.8.8 | PP_1893 or PP_2048 | -
3 hydroxyacyl CoA dehydratase 3 hydroxydodecanoyl CoA | S 3 Hydroxydodecanoyl CoA <-> H2O + trans Dodec 2 enoyl CoA | cytosol | 4.2.1.17, 4.2.1.74 | PP_2217 or PP_2136 or PP_2047 | -
acyl CoA dehydrogenase tetradecanoyl CoA | FAD + Tetradecanoyl CoA n C140CoA <-> FADH2 + trans Tetradec 2 enoyl CoA | cytosol | 1.3.3.6, 1.3.8.7, 1.3.8.8 | PP_1893 or PP_2048 | -
3 hydroxyacyl CoA dehydratase 3 hydroxytetradecanoyl CoA | S 3 Hydroxytetradecanoyl CoA <-> H2O + trans Tetradec 2 enoyl CoA | cytosol | 4.2.1.17, 4.2.1.74 | PP_2217 or PP_2136 or PP_2047 | -
acyl CoA dehydrogenase hexadecanoyl CoA | FAD + Palmitoyl CoA n C160CoA <-> FADH2 + trans Hexadec 2 enoyl CoA | cytosol | 1.3.3.6, 1.3.8.7, 1.3.8.8 | PP_1893 | -
3 hydroxyacyl CoA dehydratase 3 hydroxyhexadecanoyl CoA | S 3 Hydroxyhexadecanoyl CoA <-> H2O + trans Hexadec 2 enoyl CoA | cytosol | 4.2.1.17, 4.2.1.74 | PP_2217 or PP_2136 | -
acyl CoA dehydrogenase octadecanoyl CoA | FAD + Stearoyl CoA n C180CoA <-> FADH2 + trans Octadec 2 enoyl CoA | cytosol | - | PP_1893 | -
3 hydroxyacyl CoA dehydratase 3 hydroxyoctadecanoyl CoA | S 3 Hydroxyoctadecanoyl CoA <-> H2O + trans Octadec 2 enoyl CoA | cytosol | 4.2.1.134, 4.2.1.17 | PP_2136 or PP_2217 | -
3 hydroxyacyl CoA dehydrogenase acetoacetyl CoA | NAD+ + S 3 Hydroxybutanoyl CoA -> H + Nicotinamide adenine dinucleotide reduced + Acetoacetyl_CoA | cytosol | 1.1.1.35 | PP_2136 or PP_2214 or PP_3755 | -
acetyl CoA C acetyltransferase | 2 Acetyl_CoA <-> Coenzyme_A + Acetoacetyl_CoA | cytosol | 2.3.1.9 | PP_2051 or PP_4636 or PP_3754 | -
3 ketoacyl CoA thiolase | Coenzyme_A + Acetoacetyl_CoA -> 2 Acetyl_CoA | cytosol | 2.3.1.9 | PP_2137 or PP_2215 | -
acetyl CoA carboxylase | ATP + Acetyl_CoA + Bicarbonate -> ADP + H + Phosphate + Malonyl_CoA | cytosol | 6.4.1.2 | PP_1607 and PP_0559 and PP_0558 and PP_1996 | -
Malonyl CoA ACP transacylase | acyl carrier protein + Malonyl_CoA <-> Coenzyme_A + Malonyl acyl carrier protein | cytosol | 2.3.1.-, 2.3.1.0, 2.3.1.39 | PP_1915 and PP_1913 | -
Acetyl CoA ACP transacylase | acyl carrier protein + Acetyl_CoA <-> Coenzyme_A + Acetyl_ACP | cytosol | 2.3.1.-, 2.3.1.179, 2.3.1.180 | PP_1915 and PP_4175 | -
beta ketoacyl ACP synthase | H + Malonyl acyl carrier protein + Acetyl_ACP -> acyl carrier protein + CO2 + Acetoacetyl_ACP | cytosol | 2.3.1.-, 2.3.1.179, 2.3.1.180 | PP_4175 | -
beta ketoacyl ACP synthase 2 | H + Malonyl acyl carrier protein + Acetyl_CoA -> CO2 + Coenzyme_A + Acetoacetyl_ACP | cytosol | 2.3.1.180 | PP_4379 or PP_4545 | -
Malonyl ACP decarboxylase | H + Malonyl acyl carrier protein -> CO2 + Acetyl_ACP | cytosol | 2.3.1, 4.1.1.87 | PP_4175 | -
3 hydroxyacyl CoA dehydrogenase 3 oxohexanoyl CoA | NAD+ + S 3 Hydroxyhexanoyl CoA -> H + Nicotinamide adenine dinucleotide reduced + 3 Oxohexanoyl CoA | cytosol | 1.1.1.211, 1.1.1.35 | PP_2136 or PP_2214 | -
3 hydroxyacyl CoA dehydrogenase 3 oxooctanoyl CoA | NAD+ + S 3 Hydroxyoctanoyl CoA -> H + Nicotinamide adenine dinucleotide reduced + 3 Oxooctanoyl CoA | cytosol | 1.1.1.211, 1.1.1.35 | PP_2136 or PP_2214 | -
3 hydroxyacyl CoA dehydrogenase 3 oxodecanoyl CoA | NAD+ + S 3 Hydroxydecanoyl CoA -> H + Nicotinamide adenine dinucleotide reduced + 3 Oxodecanoyl CoA | cytosol | 1.1.1.211, 1.1.1.35 | PP_2136 or PP_2214 | -
3 hydroxyacyl CoA dehydrogenase 3 oxododecanoyl CoA | NAD+ + S 3 Hydroxydodecanoyl CoA -> H + Nicotinamide adenine dinucleotide reduced + 3 Oxododecanoyl CoA | cytosol | 1.1.1.211, 1.1.1.35 | PP_2136 or PP_2214 | -
3 hydroxyacyl CoA dehydrogenase 3 oxotetradecanoyl CoA | NAD+ + S 3 Hydroxytetradecanoyl CoA -> H + Nicotinamide adenine dinucleotide reduced + 3 Oxotetradecanoyl CoA | cytosol | 1.1.1.211, 1.1.1.35 | PP_2136 or PP_2214 | -
3 hydroxyacyl CoA dehydrogenase 3 oxohexadecanoyl CoA | NAD+ + S 3 Hydroxyhexadecanoyl CoA -> H + Nicotinamide adenine dinucleotide reduced + 3 Oxohexadecanoyl CoA | cytosol | 1.1.1.211, 1.1.1.35 | PP_2136 or PP_2214 | -
3 hydroxyacyl CoA dehydrogenase 3 oxooctadecanoyl CoA | NAD+ + S 3 Hydroxyoctadecanoyl CoA -> H + Nicotinamide adenine dinucleotide reduced + 3 Oxooctadecanoyl CoA | cytosol | 1.1.1.35 | PP_2136 or PP_2217 | -
3 hydroxyacyl CoA dehydratase 3 hydroxypentanoyl CoA | 3 Hydroxypentoyl CoA <-> H2O + Pent 2 enoyl CoA | cytosol | - | PP_2136 or PP_2217 | -

Subsystem: Membrane Lipid Metabolism